Lysine biosynthesis in Methanobacterium sp. (strain SWAN-1)
Subsystem of Path2Models BMID000000141460, a genome-scale metabolic model of Methanobacterium sp. (strain SWAN-1). It holds 18 reactions and 25 genes.
The model assigns no subsystems; reactions are grouped by the KEGG pathway of their KEGG reaction, so a group may be only a fragment of its pathway. Arrows are two-way because the pipeline did not curate directions.

reaction | equation | compartment | EC | gene rule | PMID
ATP:L-aspartate 4-phosphotransferase | ATP + L-aspartate(1-) <=> 4-phosphonato-L-aspartic acid(2-) + ADP | intracellular | 2.7.2.4 | MSWAN_RS03640 or MetaCyc_GHW8_743_MONOMER or MetaCyc_GHW8_1455_MONOMER or MetaCyc_GHW8_1981_MONOMER | -
L-Aspartate-4-semialdehyde:NADP+ oxidoreductase (phosphorylating) | H(+) + 4-phosphonato-L-aspartic acid(2-) + NADPH <=> L-aspartate 4-semialdehyde + NADP(+) + phosphate | intracellular | 1.2.1.11 | asd or MetaCyc_GHW8_747_MONOMER | -
L-Homoserine:NAD+ oxidoreductase | H(+) + NADH(2-) + L-aspartate 4-semialdehyde <=> L-homoserine zwitterion + NAD(+) | intracellular | 1.1.1.3 | MSWAN_RS05135 or MSWAN_RS10615 | -
L-homoserine:NADP+ oxidoreductase | H(+) + L-aspartate 4-semialdehyde + NADPH <=> L-homoserine zwitterion + NADP(+) | intracellular | 1.1.1.3 | MSWAN_RS05135 or MSWAN_RS10615 or MetaCyc_GHW8_1055_MONOMER or MetaCyc_GHW8_2188_MONOMER | -
2,3,4,5-Tetrahydrodipicolinate:NADP+ oxidoreductase | H(+) + NADPH + (S)-2,3-dihydrodipicolinate <=> (S)-2,3,4,5-tetrahydrodipicolinate(2-) + NADP(+) | intracellular | 1.3.1.26 | dapB | -
LL-2,6-diaminoheptanedioate:2-oxoglutarate aminotransferase | H(+) + H2O + (S)-2,3,4,5-tetrahydrodipicolinate(2-) + L-glutamate <=> 2-oxoglutarate + (2S,6S)-2,6-diaminopimelic acid dizwitterion | intracellular | 2.6.1.83 | MSWAN_RS07055 or MetaCyc_GHW8_1450_MONOMER | -
LL-2,6-Diaminoheptanedioate 2-epimerase | (2S,6S)-2,6-diaminopimelic acid dizwitterion <=> meso-2,6-diaminopimelic acid dizwitterion | intracellular | 5.1.1.7 | dapF or MetaCyc_GHW8_2455_MONOMER | -
meso-2,6-diaminoheptanedioate carboxy-lyase (L-lysine-forming) | H(+) + meso-2,6-diaminopimelic acid dizwitterion <=> CO(2) + L-lysinium(1+) | intracellular | 4.1.1.20 | lysA or MetaCyc_GHW8_2454_MONOMER | -
(1R,2S)-1-hydroxybutane-1,2,4-tricarboxylate:NAD+ oxidoreductase (decarboxylating) | NAD(+) + (1R,2S)-homoisocitrate <=> NADH(2-) + CO(2) + 2-oxoadipate(2-) | intracellular | 1.1.1.286, 1.1.1.87 | aksF | -
L-2-aminoadipate:2-oxoglutarate aminotransferase | 2-oxoglutarate + L-2-aminoadipate <=> 2-oxoadipate(2-) + L-glutamate | intracellular | 2.6.1.39 | MSWAN_RS07630 | -
N-Succinyl-L-2,6-diaminoheptanedioate:2-oxoglutarate amino-transferase | L-2-succinylamino-6-oxoheptanedioate(3-) + L-glutamate <=> N-(3-carboxylatopropionyl)-LL-2,6-diaminopimelate(2-) + 2-oxoglutarate | intracellular | 2.6.1.17 | MSWAN_RS11895 | -
acetyl-CoA:2-oxoglutarate C-acetyltransferase (thioester-hydrolysing, carboxymethyl forming) | H2O + 2-oxoglutarate + acetyl-CoA(4-) <=> H(+) + (2R)-homocitrate + CoA | intracellular | 2.3.3.14, 4.1.3.21 | MSWAN_RS02845 | -
2-Hydroxybutane-1,2,4-tricarboxylate hydro-lyase | H2O + but-1-ene-1,2,4-tricarboxylate <=> (2R)-homocitrate | intracellular | 4.2.1.114, 4.2.1.36, 4.2.1.79 | hacA | -
2,3,4,5-Tetrahydrodipicolinate:NAD+ oxidoreductase | H(+) + NADH(2-) + (S)-2,3-dihydrodipicolinate <=> (S)-2,3,4,5-tetrahydrodipicolinate(2-) + NAD(+) | intracellular | 1.3.1.26 | dapB | -
R04336 | H(+) + H2O + (S)-2,3,4,5-tetrahydrodipicolinate(2-) <=> (S)-2-amino-6-oxopimelate | intracellular | 3.5.99.- | - | -
UDP-N-acetylmuramoyl-L-alanyl-D-glutamate:(L)-meso-2,6-diaminoheptanedioate gamma-ligase (ADP-forming) | H(+) + UDP-N-acetylmuramoyl-L-alanyl-D-gamma-glutamyl-meso-2,6-diaminoheptanedioate(4-) + ADP + phosphate <=> ATP + meso-2,6-diaminopimelic acid dizwitterion + UDP-N-acetylmuramoyl-L-alanyl-D-glutamate(4-) | intracellular | 6.3.2.13 | pmurE | -
L-aspartate-4-semialdehyde hydro-lyase [adding pyruvate and cyclizing; (2S,4S)-4-hydroxy-2,3,4,5-tetrahydrodipicolinate-forming] | pyruvate + L-aspartate 4-semialdehyde <=> H(+) + H2O + (4S)-4-hydroxy-2,3,4,5-tetrahydro-(2S)-dipicolinate | intracellular | 4.3.3.-, 4.3.3.7 | dapA or MetaCyc_GHW8_744_MONOMER | -
Homoisocitrate hydro-lyase | H2O + but-1-ene-1,2,4-tricarboxylate <=> (1R,2S)-homoisocitrate | intracellular | 4.2.1.114, 4.2.1.36 | hacA | -

Genes: MSWAN_RS03640, MetaCyc_GHW8_743_MONOMER, MetaCyc_GHW8_1455_MONOMER, MetaCyc_GHW8_1981_MONOMER, asd, MetaCyc_GHW8_747_MONOMER, MSWAN_RS05135, MSWAN_RS10615, MetaCyc_GHW8_1055_MONOMER, MetaCyc_GHW8_2188_MONOMER, MSWAN_RS07055, MetaCyc_GHW8_1450_MONOMER, dapA, MetaCyc_GHW8_744_MONOMER, dapB, MSWAN_RS11895, dapF, MetaCyc_GHW8_2455_MONOMER, lysA, MetaCyc_GHW8_2454_MONOMER, MSWAN_RS07630, aksF, hacA, MSWAN_RS02845, pmurE